# Selenocompound metabolism - Yersinia pseudotuberculosis PB1/+ (serotype 1B)
KEGG pathway ypb00450
Organism: Yersinia pseudotuberculosis PB1/+ (serotype 1B) (Prokaryotes > Bacteria > Enterobacteria > Yersinia)
Derived from the reference map by orthology, which does not show that the pathway is active here.
Class: Metabolism > Metabolism of other amino acids

[Reactions]
- L-Selenocysteine => L-Alanine + Hydrogen selenide. L-Selenocysteine + Reduced acceptor <=> Hydrogen selenide + L-Alanine + Acceptor (R03599, EC 4.4.1.16). Catalysed by cysteine desulfurase / selenocysteine lyase: YPTS_0581, YPTS_2384.
- Hydrogen selenide => Selenophosphoric acid. ATP + Hydrogen selenide + H2O <=> AMP + Selenophosphoric acid + Orthophosphate (R03595, EC 2.7.9.3). Catalysed by selenide, water dikinase: YPTS_2153.
- L-Seryl-tRNA(Sec) + Selenophosphoric acid => L-Selenocysteinyl-tRNA(Sec). L-Seryl-tRNA(Sec) + Selenophosphoric acid <=> L-Selenocysteinyl-tRNA(Sec) + Orthophosphate (R08219, EC 2.9.1.1). Catalysed by L-seryl-tRNA(Ser) seleniumtransferase: YPTS_4154.
- Selenate => Adenylyl selenate. ATP + Selenate <=> Diphosphate + Adenylyl selenate (R04929, EC 2.7.7.4). Catalysed by sulfate adenylyltransferase subunit 1: YPTS_0800; sulfate adenylyltransferase subunit 2: YPTS_0799.
- L-Selenocysteine => L-Selenocystathionine. O-Phosphorylhomoserine + L-Selenocysteine <=> L-Selenocystathionine + Orthophosphate (R04944, EC 2.5.1.48). Catalysed by cystathionine gamma-synthase: YPTS_0108.
- L-Selenocystathionine => Selenohomocysteine. L-Selenocystathionine + H2O <=> Selenohomocysteine + Ammonia + Pyruvate (R04941, EC 4.4.1.13). Catalysed by cysteine-S-conjugate beta-lyase: YPTS_0359, YPTS_3524; cysteine-S-conjugate beta-lyase: YPTS_2276, YPTS_2826.
- Selenohomocysteine => L-Selenomethionine. Selenohomocysteine + 5-Methyltetrahydropteroyltri-L-glutamate <=> L-Selenomethionine + Tetrahydropteroyltri-L-glutamate (R09365, EC 2.1.1.13, 2.1.1.14). Catalysed by 5-methyltetrahydrofolate--homocysteine methyltransferase: YPTS_3839; 5-methyltetrahydropteroyltriglutamate--homocysteine methyltransferase: YPTS_0264.
- L-Selenomethionine => Selenomethionyl-tRNA(Met). ATP + L-Selenomethionine + tRNA(Met) <=> AMP + Diphosphate + Selenomethionyl-tRNA(Met) (R04773, EC 6.1.1.10). Catalysed by methionyl-tRNA synthetase: YPTS_1644.
- L-Selenocysteine => L-Selenocystathionine. O-Succinyl-L-homoserine + L-Selenocysteine <=> L-Selenocystathionine + Succinate (R04946, EC 2.5.1.48). Catalysed by cystathionine gamma-synthase: YPTS_0108.
- Selenite => Hydrogen selenide. Hydrogen selenide + 3 NADP+ + 3 H2O <=> Selenite + 3 NADPH + 5 H+ (R03596, EC 1.8.1.9). Catalysed by thioredoxin reductase (NADPH): YPTS_1499.
- Methylselenic acid => Methaneselenol. 2 NADPH + 2 H+ + Methylselenic acid <=> 2 NADP+ + 2 H2O + Methaneselenol (R09372, EC 1.8.1.9). Catalysed by thioredoxin reductase (NADPH): YPTS_1499.
